A KEGG organism pathway
Organism: Olleya sp. Bg11-27 (Prokaryotes > Bacteria > Bacteroidota > Olleya)
Projected from a reference pathway through KEGG orthologs, so not all of it need apply to this organism.

Reaction sequence 1:
(1) Nitrate => Nitrite. Nitrite + H2O + 2 Oxidized ferredoxin <=> Nitrate + 2 Reduced ferredoxin (R00791, EC 1.7.7.2). Catalysed by ferredoxin-nitrate reductase: CW732_15445.
(2) Nitrite => Ammonia. Ammonia + 3 NAD+ + 2 H2O <=> Nitrite + 3 NADH + 3 H+ (R00787, EC 1.7.1.15). Catalysed by nitrite reductase (NADH) large subunit: CW732_15475; nitrite reductase (NADH) small subunit: nirD (CW732_15470).

Further reactions:
Nitric oxide => Nitrous oxide. 2 Nitric oxide + 2 Ferrocytochrome c + 2 H+ <=> Nitrous oxide + 2 Ferricytochrome c + H2O (R00294, EC 1.7.2.5). Catalysed by nitric oxide reductase subunit B: CW732_13265.
Nitrous oxide => Nitrogen. Nitrogen + 2 Ferricytochrome c + H2O <=> Nitrous oxide + 2 Ferrocytochrome c + 2 H+ (R02804, EC 1.7.2.4). Catalysed by nitrous-oxide reductase: CW732_05330.

Name of this pathway: Nitrogen cycle - Olleya sp. Bg11-27
KEGG pathway oll01310
Class: Pathway map

This map is essentially the same as map00910 Nitrogen metabolism, but an emphasis here is how chemical compounds are transformed as a biogeochemical cycle and how different microorganisms are involved in specific transformation processes represented by KEGG module M numbers. They include: nitrogen fixation of converting atmospheric nitrogen to ammonia by diazotrophs, such as Rhizobium and Klebsiella, nitrification or oxidation of ammonia to nitrite and nitrate by denitrifying bacteria, such as Nitrosospira, denitrification or reduction of nitrate ultimately to molecular nitrogen by denitrifying bacteria, such as Pseudomonas, dissimilatory nitrate reduction from nitrate to ammonia by many bacteria including Enterobacteria, and annamox or anaerobic ammonium oxidation for conversion of nitrite and ammonium ion directly to molecular nitrogen by certain Planctomycetota. In the nitrogen cycle, eukaryotes are involved only in the energy-consuming assimilatory nitrate reduction. More details of organism groups responsible for each transformation step can be viewed from Taxonomy mapping.
